One subsystem of OptFlux repository model iLB1027_lipid, a genome-scale metabolic model of an organism that the file does not name: 11 reactions and 1 gene.
The model file names no subsystems; reactions are grouped by the subsystem or pathway that their identifiers have in BiGG, VMH, KEGG or MetaCyc, so a group may be only a fragment of its pathway.

reaction | equation | compartment | EC | gene rule | PMID
Coproporphyrinogen III transport from the chloroplast to the cytosol | O-Phospho-L-homoserine [chloroplast] → O-Phospho-L-homoserine [cytoplasm] | several | - | - | -
CO transport via diffusion from the chloroplast to the cytosol | Carbon monoxide [chloroplast] → Carbon monoxide [cytoplasm] | several | - | - | -
NADP Transport from mitochondria to cytosol | NADP+ [mitochondrion] → NADP+ [cytoplasm] | several | - | - | -
ACHMS transport | O-Acetyl-L-homoserine [mitochondrion] → O-Acetyl-L-homoserine [cytoplasm] | several | - | - | -
Lipoamide transport from the mitochondria to the cytosol | Lipoamide [mitochondrion] → Lipoamide [cytoplasm] | several | - | - | -
Formate transport | Formate [chloroplast] → Formate [cytoplasm] | several | - | - | -
AHCYS transport | S-Adenosyl-L-homocysteine [chloroplast] → S-Adenosyl-L-homocysteine [cytoplasm] | several | - | - | -
Glucose transport via diffusion (vacuole [peroxisome] to cytosol) | D-Glucose [peroxisome] ⇌ D-Glucose [cytoplasm] | several | - | G_303978 | -
Cyanate transport | Cyanate [extracellular space] ⇌ Cyanate [cytoplasm] | several | - | - | -
D-Lactate transport | D-Lactate [extracellular space] ⇌ D-Lactate [cytoplasm] | several | - | - | -
5"-Deoxyadenosine transport from the mitochondria to the cytosol | 5-Deoxyadenosine [mitochondrion] → 5"-Deoxyadenosine [cytoplasm] | several | - | - | -

Subsystem: Transport, cytosol